One subsystem of SRR9222409.asm1 (Gibbons-Lab/2021_microbiome_course_data), a genome-scale metabolic model of an organism or community that the file does not name: 8 reactions and 10 genes.
The model file names no subsystems; reactions are grouped by the subsystem or pathway that their identifiers have in BiGG, VMH, KEGG or MetaCyc, so a group may be only a fragment of its pathway.

reaction | equation | compartment | EC | gene rule | PMID
A6PAG | ATP + D-Galactose → ADP + D-Galactose 6-phosphate + H+ | cytosol | - | k141_26_22 | -
A6PAG2 | ATP + Beta D-Galactose → ADP + D-Galactose 6-phosphate + H+ | cytosol | - | k141_26_22 | -
CD6P | CTP + D-Fructose 6-phosphate → CDP + D-Fructose 1,6-bisphosphate + H+ | cytosol | - | k141_93_97 | -
D Fructose 1 phosphate D glyceraldehyde 3 phosphate lyase | D-Fructose 1-phosphate ⇌ Dihydroxyacetone phosphate + D-Glyceraldehyde | cytosol | 4.1.2.13 | k141_82_135 or k141_83_304 | -
ID6P | D-Fructose 6-phosphate + ITP → D-Fructose 1,6-bisphosphate + H+ + IDP | cytosol | - | k141_93_97 | -
Mannose 1 phosphate guanylyltransferase | GTP + H+ + D-Mannose 1-phosphate → GDP-D-mannose + Diphosphate | cytosol | 2.7.7.13 | k141_49_34 or k141_75_16 or k141_83_37 or k141_97_40 | -
D sorbitol dehydrogenase  D fructose producing | NAD+ + D-Sorbitol → D-Fructose + H+ + NADH | cytosol | 1.1.1.14, 1.1.1.15 | k141_67_3 or k141_93_164 | -
UTP:D-fructose-6-phosphate 1-phosphotransferase EC:2.7.1.11 | D-Fructose 6-phosphate + UTP → D-Fructose 1,6-bisphosphate + H+ + UDP | cytosol | - | k141_93_97 | -

Subsystem: Fructose and mannose metabolism